Cardiolipin Biosynthesis CL(22:6(4Z,7Z,10Z,13Z,16Z,19Z)/18:0/20:2(11Z,14Z)/20:2(11Z,14Z)) (SMP0696274)

Organism: Rattus norvegicus
Category: Metabolite Pathway / Metabolic

Description:
Cardiolipin (CL) is an important component of the inner mitochondrial membrane where it constitutes about 20% of the total lipid composition. It is essential for the optimal function of numerous enzymes that are involved in mitochondrial energy metabolism (Wikipedia). Cardiolipin biosynthesis occurs mainly in the mitochondria, but there also exists an alternative synthesis route for CDP-diacylglycerol that takes place in the endoplasmic reticulum. This second route may supplement this pathway. All membrane-localized enzymes are coloured dark green in the image. First, dihydroxyacetone phosphate (or glycerone phosphate) from glycolysis is used by the cytosolic enzyme glycerol-3-phosphate dehydrogenase [NAD(+)] to synthesize sn-glycerol 3-phosphate. Second, the mitochondrial outer membrane enzyme glycerol-3-phosphate acyltransferase esterifies an acyl-group to the sn-1 position of sn-glycerol 3-phosphate to form 1-acyl-sn-glycerol 3-phosphate (lysophosphatidic acid or LPA). Third, the enzyme 1-acyl-sn-glycerol-3-phosphate acyltransferase converts LPA into phosphatidic acid (PA or 1,2-diacyl-sn-glycerol 3-phosphate) by esterifying an acyl-group to the sn-2 position of the glycerol backbone. PA is then transferred to the inner mitochondrial membrane to continue cardiolipin synthesis. Fourth, magnesium-dependent phosphatidate cytidylyltransferase catalyzes the conversion of PA into CDP-diacylglycerol. Fifth, CDP-diacylglycerol--glycerol-3-phosphate 3-phosphatidyltransferase synthesizes phosphatidylglycerophosphate (PGP). Sixth, phosphatidylglycerophosphatase and protein-tyrosine phosphatase dephosphorylates PGP to form phosphatidylglycerol (PG). Last, cardiolipin synthase catalyzes the synthesis of cardiolipin by transferring a phosphatidyl group from a second CDP-diacylglycerol to PG. It requires a divalent metal cation cofactor.

References:
PMID 15057822, PMID 22673903, PMID 15489334, PMID 15632090